Listeria_monocytogenes_serotype_7_SLCC_2482 (opencobra/cobratoolbox): Purine catabolism
Organism: Listeria monocytogenes serotype 7
8 reactions and 7 genes.

- proton + 5-amino-1-(5-phospho-D-ribosyl)imidazole-4-carboxylate => carbon dioxide + 5-amino-1-(5-phospho-D-ribosyl)imidazole in the cytosol. 5aizc decarboxylase, encoded by 863767.5.peg.1839 or 863767.5.peg.1840.
- Water + IMP => hydrogenphosphate + Inosine in the cytosol. 5'-nucleotidase (IMP) (EC 3.1.3.5, 3.1.3.99), encoded by 863767.5.peg.145.
- hydrogenphosphate + Inosine <=> Hypoxanthine + alpha-D-Ribose 1-phosphate in the cytosol. purine-nucleoside phosphorylase (Inosine) (EC 2.4.2.1, 2.4.2.15), encoded by 863767.5.peg.2020 or 863767.5.peg.1922.
- hydrogenphosphate + Deoxyinosine <=> Hypoxanthine + 2-Deoxy-D-ribose 1-phosphate in the cytosol. purine-nucleoside phosphorylase (Deoxyinosine) (EC 2.4.2.1, 2.4.2.4), encoded by 863767.5.peg.2020 or 863767.5.peg.1922.
- hydrogenphosphate + 2-deoxyadenosine <=> Adenine + 2-Deoxy-D-ribose 1-phosphate in the cytosol. purine-nucleoside phosphorylase (Deoxyadenosine) (EC 2.4.2.1), encoded by 863767.5.peg.2020 or 863767.5.peg.1922.
- hydrogenphosphate + Deoxyguanosine <=> 2-Deoxy-D-ribose 1-phosphate + Guanine in the cytosol. purine-nucleoside phosphorylase (Deoxyguanosine) (EC 2.4.2.1, 2.4.2.4), encoded by 863767.5.peg.2020 or 863767.5.peg.1922.
- hydrogenphosphate + Guanosine <=> Guanine + alpha-D-Ribose 1-phosphate in the cytosol. purine-nucleoside phosphorylase (Guanosine) (EC 2.4.2.1, 2.4.2.15), encoded by 863767.5.peg.2020 or 863767.5.peg.1922.
- 5-Phospho-alpha-D-ribose 1-diphosphate + Xanthine => Diphosphate + Xanthosine 5'-phosphate in the cytosol. xanthine phosphoribosyltransferase (EC 2.4.2.22, 2.4.2.8), encoded by 863767.5.peg.221 or 863767.5.peg.1950.